One subsystem of Path2Models BMID000000142113, a genome-scale metabolic model of Campylobacter jejuni subsp. jejuni (strain IA3902): 19 reactions and 13 genes.
The model assigns no subsystems; reactions are grouped by the KEGG pathway of their KEGG reaction, so a group may be only a fragment of its pathway. Arrows are two-way because the pipeline did not curate directions.

reaction | equation | compartment | EC | gene rule | PMID
chorismate:L-glutamine aminotransferase | chorismate(2-) + L-glutamine zwitterion ⇌ 4-amino-4-deoxychorismate(1-) + L-glutamate | intracellular | 2.6.1.85 | CJSA_0816 | -
4-amino-4-deoxychorismate pyruvate-lyase | H(+) + pyruvate + 4-aminobenzoate ⇌ 4-amino-4-deoxychorismate(1-) | intracellular | 4.1.3.38 | CJSA_0816 | -
Tetrahydrofolyl-[Glu](n):L-glutamate gamma-ligase (ADP-forming) | Tetrahydrofolyl-[Glu](n) + ATP + L-glutamate ⇌ Tetrahydrofolyl-[Glu](n) + ADP + phosphate | intracellular | 6.3.2.17 | CJSA_1030 | -
Tetrahydrofolate:L-glutamate gamma-ligase (ADP-forming) | ATP + (6S)-5,6,7,8-tetrahydrofolate + L-glutamate ⇌ a tetrahydrofolate-glutamate + ADP + phosphate | intracellular | 6.3.2.17 | CJSA_1030 | -
7,8-dihydropteroate:L-glutamate ligase (ADP-forming) | H(+) + dihydrofolate(2-) + ADP + phosphate ⇌ ATP + L-glutamate + 7,8-dihydropteroate | intracellular | 6.3.2.12, 6.3.2.17 | CJSA_1030 | -
2-amino-4-hydroxy-6-hydroxymethyl-7,8-dihydropteridine-diphosphate:4-aminobenzoate 2-amino-4-hydroxydihydropteridine-6-methenyltransferase | 2-Amino-4-hydroxy-6-hydroxymethyl-7,8-dihydropteridine diphosphate + 4-aminobenzoate ⇌ diphosphate(3-) + 7,8-dihydropteroate | intracellular | 2.5.1.15 | CJSA_0553 | -
2-amino-4-hydroxy-6-hydroxymethyl-7,8-dihydropteridine:4-aminobenzoate 2-amino-4-hydroxydihydropteridine-6-methenyltransferase | H2O + 7,8-dihydropteroate ⇌ 4-aminobenzoate + 2-amino-6-(hydroxymethyl)-7,8-dihydropteridin-4-ol | intracellular | 2.5.1.15 | CJSA_0553 | -
ATP:2-amino-4-hydroxy-6-hydroxymethyl-7,8-dihydropteridine 6'-pyrophosphotransferase | H(+) + 2-Amino-4-hydroxy-6-hydroxymethyl-7,8-dihydropteridine diphosphate + AMP ⇌ ATP + 2-amino-6-(hydroxymethyl)-7,8-dihydropteridin-4-ol | intracellular | 2.7.6.3 | CJSA_0059 | -
2-amino-4-hydroxy-6-(D-erythro-1,2,3-trihydroxypropyl)-7,8-dihydropteridine glycolaldehyde-lyase | 7,8-dihydroneopterin ⇌ glycolaldehyde + 2-amino-6-(hydroxymethyl)-7,8-dihydropteridin-4-ol | intracellular | 4.1.2.25 | CJSA_0330 | -
GTP 8,9-lyase (cyclic pyranopterin monophosphate-forming) | H2O + GTP ⇌ diphosphate(3-) + cyclic pyranopterin monophosphate hydrate | intracellular | 4.1.99.18 | CJSA_0152 or CJSA_0229 | -
R09395 | cyclic pyranopterin monophosphate hydrate + 2 a sulfur acceptor ⇌ Molybdopterin | intracellular | - | CJSA_1438 or CJSA_1439 | -
GTP 8,9-hydrolase | H(+) + H2O + GTP ⇌ Formamidopyrimidine nucleoside triphosphate | intracellular | 3.5.4.16 | CJSA_0184 | -
formamidopyrimidine nucleoside triphosphate amidohydrolase | H2O + Formamidopyrimidine nucleoside triphosphate ⇌ 2 H(+) + formate + triaminopyrimidine triphosphate | intracellular | 3.5.4.16 | CJSA_0184 | -
2,5-Diaminopyrimidine nucleoside triphosphate mutase | H(+) + triaminopyrimidine triphosphate ⇌ 2,5-Diamino-6-(5'-triphosphoryl-3',4'-trihydroxy-2'-oxopentyl)- amino-4-oxopyrimidine | intracellular | 3.5.4.16 | CJSA_0184 | -
2-Amino-4-hydroxy-6-(erythro-1,2,3-trihydroxypropyl) dihydropteridine triphosphate hydrolase | H(+) + H2O + 7,8-dihydroneopterin 3'-triphosphate(4-) ⇌ 2,5-Diamino-6-(5'-triphosphoryl-3',4'-trihydroxy-2'-oxopentyl)- amino-4-oxopyrimidine | intracellular | 3.5.4.16 | CJSA_0184 | -
7-carboxy-7-carbaguanine:ammonia ligase (ADP-forming) | H(+) + H2O + 7-cyano-7-deazaguanine + ADP + phosphate ⇌ NH4(+) + ATP + 7-carboxy-7-deazaguanine | intracellular | 6.3.4.20 | CJSA_0016 | -
7-aminomethyl-7-carbaguanine:NADP+ oxidoreductase | 3 H(+) + 7-cyano-7-deazaguanine + 2 NADPH ⇌ 7-ammoniomethyl-7-deazaguanine + 2 NADP(+) | intracellular | 1.7.1.13 | CJSA_1631 | -
2-amino-4-hydroxy-6-(erythro-1,2,3-trihydroxypropyl) dihydropteridine triphosphate lyase | H(+) + triphosphate(4-) + 6-pyruvoyl-5,6,7,8-tetrahydropterin ⇌ H(+) + 7,8-dihydroneopterin 3'-triphosphate(4-) | intracellular | 4.2.3.12 | CJSA_0150 | -
7,8-dihydroneopterin 3'-triphosphate acetaldehyde-lyase (6-carboxy-5,6,7,8-tetrahydropterin and triphosphate-forming) | H(+) + H2O + 7,8-dihydroneopterin 3'-triphosphate(4-) ⇌ 2 H(+) + 6-carboxy-5,6,7,8-tetrahydropterin + triphosphate(4-) + acetaldehyde | intracellular | 4.1.2.50 | CJSA_0150 | -

Genes: CJSA_0816, CJSA_1030, CJSA_0553, CJSA_0059, CJSA_0330, CJSA_0184, CJSA_0150, CJSA_0152, CJSA_0229, CJSA_1438, CJSA_1439, CJSA_0016, CJSA_1631

Subsystem: Folate biosynthesis